Automatically generated model for Zebrafish-Skin-het - Zebrafish-Skin-het (SimonLammmm/ad-pd-retinoid): Starch and sucrose metabolism
Organism: an organism or community that the file does not name
14 reactions.
The model file names no subsystems; reactions are grouped by the subsystem or pathway that their identifiers have in BiGG, VMH, KEGG or MetaCyc, so a group may be only a fragment of its pathway.

1. UDP-glucose glucophosphohydrolase [cytosol], EC 3.6.1.45
   H2O + UDPglucose => D-Glucose 1-phosphate + UMP  (cytoplasm)

2. sucrose alpha-glucohydrolase [plasma membrane], EC 3.2.1.20
   H2O + Sucrose => D-glucose + Beta-D-fructose  (extracellular space)

3. ATP:D-fructose 6-phosphotransferase [mitochondrial outer membrane], EC 2.7.1.1
   ATP + Beta-D-fructose => ADP + Beta-D-Fructose 6-phosphate  (cytoplasm)

4. alpha-amylase, extracellular (glygn2 -> glygn4)
   8 H2O + glycogen, structure 2 (glycogenin-1,6-{7[1,4-Glc], 4[1,4-Glc]}) => 8 D-glucose + glycogen, structure 4 (glycogenin-1,6-{2[1,4-Glc], [1,4-Glc]})  (extracellular space)

5. oligo-1,6-glucosidase (glygn4 -> glygn5) [extracellular], EC 3.2.1.10
   H2O + glycogen, structure 4 (glycogenin-1,6-{2[1,4-Glc], [1,4-Glc]}) => D-glucose + glycogen, structure 5 (glycogenin-2[1,4-Glc])  (extracellular space)

6. glucoamylase, extracellular (glygn5 -> malt)
   H2O + glycogen, structure 5 (glycogenin-2[1,4-Glc]) => Maltose + Tyr-194 of apo-glycogenin protein (primer for glycogen synthesis)  (extracellular space)

7. maltose glucohydrolase [plasma membrane], EC 3.2.1.20
   H2O + Maltose => 2 D-glucose  (extracellular space)

8. maltose glucohydrolase [cytosol], EC 3.2.1.20
   H2O + Maltose => 2 D-glucose  (cytoplasm)

9. glycogen debranching enzyme
   H2O + phosphorylase-limit dextrin (glycogenin-1,6{4[1,4-Glc], 4[1,4-Glc]}) => D-glucose + glycogen, structure 3 (glycogenin-7[1,4-Glc])  (cytoplasm)

10. glycogen phosphorylase (amyls -> glc-D)
   7 H2O + glycogen, structure 3 (glycogenin-7[1,4-Glc]) => 7 D-glucose + Tyr-194 of apo-glycogenin protein (primer for glycogen synthesis)  (cytoplasm)

11. glycogenin self-glucosylation
   8 UDPglucose + Tyr-194 of apo-glycogenin protein (primer for glycogen synthesis) => 8 UDP + 8 proton + primed glycogenin (glycogenin-8[1,4-Glc])  (cytoplasm)

12. glycogen synthase (ggn -> glygn1)
   3 UDPglucose + primed glycogenin (glycogenin-8[1,4-Glc]) => 3 UDP + 3 proton + glycogen, structure 1 (glycogenin-11[1,4-Glc])  (cytoplasm)

13. 1,4-alpha-glucan branching enzyme (glygn1 -> glygn2)
   glycogen, structure 1 (glycogenin-11[1,4-Glc]) => glycogen, structure 2 (glycogenin-1,6-{7[1,4-Glc], 4[1,4-Glc]})  (cytoplasm)

14. glycogen phosphorylase (glygn2 -> dxtrn)
   3 Phosphate + glycogen, structure 2 (glycogenin-1,6-{7[1,4-Glc], 4[1,4-Glc]}) => 3 D-Glucose 1-phosphate + phosphorylase-limit dextrin (glycogenin-1,6{4[1,4-Glc], 4[1,4-Glc]})  (cytoplasm)